Pyruvate metabolism in an organism or community that the file does not name
Subsystem of AAA027M14_SEED_model (celawson87/reverseEcology), a genome-scale metabolic model of an organism or community that the file does not name. It holds 5 reactions and 6 genes.
The model file names no subsystems; reactions are grouped by the subsystem or pathway that their identifiers have in BiGG, VMH, KEGG or MetaCyc, so a group may be only a fragment of its pathway.

1. S-(2-Hydroxyacyl)glutathione hydrolase, EC 3.1.2.6
   H2O + (R)-S-Lactoylglutathione → H+ + GSH + D-Lactate  (cytosol_0)
   Genes: kb|g.261709.CDS.585

2. (S)-Malate:NADP+ oxidoreductase(oxaloacetate-decarboxylating), EC 4.1.1.3
   L-Malate + NADP → Pyruvate + CO2 + NADPH  (cytosol_0)
   Genes: kb|g.261709.CDS.29

3. (S)-Lactate:ferricytochrome-c 2-oxidoreductase, EC 1.1.2.3
   L-Lactate + 2 Cytochrome c3+ ⇌ 2 H+ + Pyruvate + 2 Cytochrome c2+  (cytosol_0)
   Genes: kb|g.261709.CDS.795

4. ATP:pyruvate,orthophosphate phosphotransferase, EC 2.7.9.1
   H+ + ATP + Pyruvate + Phosphate ⇌ AMP + PPi + Phosphoenolpyruvate  (cytosol_0)
   Genes: kb|g.261709.CDS.289 or kb|g.261709.CDS.756

5. Orthophosphate:oxaloacetate carboxyl-lyase (phosphorylating), EC 4.1.1.31
   2 H+ + Oxaloacetate + Phosphate ⇌ H2O + CO2 + Phosphoenolpyruvate  (cytosol_0)
   Genes: kb|g.261709.CDS.411